Starch and sucrose metabolism in Saccharomyces cerevisiae S288C
Subsystem of The Consensus Genome-Scale Metabolic Model of Yeast (hongzhonglu/digital_cell_course), a genome-scale metabolic model of Saccharomyces cerevisiae S288C. It holds 10 reactions and 27 genes.

reaction | equation | compartment | EC | gene rule | PMID
r_0005: 1,3-beta-glucan synthase | UDP-D-glucose [cytoplasm] → (1->3)-beta-D-glucan [cell envelope] + H+ [cytoplasm] + UDP [cytoplasm] | several | 2.4.1.34 | (RHO1 and FKS1) or (RHO1 and GSC2) or (RHO1 and FKS3) | 7649185
r_0006: 1,6-beta-glucan synthase | UDP-D-glucose [cytoplasm] → (1->6)-beta-D-glucan [cell envelope] + H+ [cytoplasm] + UDP [cytoplasm] | several | - | SKN1 or KRE6 | 8321211
r_0195: alpha,alpha-trehalose-phosphate synthase (UDP-forming) | D-glucose 6-phosphate + UDP-D-glucose → alpha,alpha-trehalose 6-phosphate + H+ + UDP | cytoplasm | 2.4.1.15, 3.1.3.12 | (TPS1 and TPS2 and TSL1) or (TPS1 and TPS2 and TPS3) | 21623372
r_1051: trehalose-phosphatase | alpha,alpha-trehalose 6-phosphate + H2O → phosphate + trehalose | cytoplasm | 2.4.1.15, 3.1.3.12 | (TPS1 and TPS2 and TSL1) or (TPS1 and TPS2 and TPS3) | 21623372
r_0194: alpha,alpha-trehalase | H2O + trehalose → 2 D-glucose | cytoplasm | 3.2.1.28 | NTH1 | 8764988
r_0198: alpha-glucosidase | H2O + maltose → 2 D-glucose | cytoplasm | 3.2.1.10, 3.2.1.20 | MAL32 or IMA1 or MAL12 or IMA3 or IMA5 or IMA4 | -
r_0370: exo-1,3-beta-glucan glucohydrase | (1->3)-beta-D-glucan + H2O → D-glucose | extracellular | 3.2.1.58, 3.2.1.6 | EXG2 or BGL2 or EXG1 or DSE4 or SPR1 | 8458852
r_0510: glycogen (starch) synthase | UDP-D-glucose → glycogen + H+ + UDP | cytoplasm | 2.4.1.11, 2.4.1.186 | (GSY1 and GLG2) or (GSY1 and GLG1) or (GLG2 and GSY2) or (GLG1 and GSY2) | 8900126
r_1024: sucrose hydrolyzing enzyme | H2O + sucrose → D-fructose + D-glucose | extracellular | 3.2.1.26 | SUC2 | -
r_4378: alpha-glucosidase | H2O + 6-O-alpha-D-glucopyranosyl-D-fructofuranose → D-fructose + D-glucose | cytoplasm | 3.2.1.20 | - | -